One subsystem of Generated by homology with MetaCyc database (JunGeng/Microbiota-D3), a genome-scale metabolic model of Haemophilus haemolyticus: 3 reactions and 3 genes.

reaction | equation | compartment | EC | gene rule | PMID
adenylosuccinate synthetase;adenylosuccinate synthase | GTP + IMP + L-aspartate -> adenylo-succinate + GDP + 2 H+ + phosphate | system | 6.3.4.4 | WP_005644991.1 | -
adenylosuccinate lyase | adenylo-succinate <-> AMP + fumarate | system | 4.3.2.2 | WP_005644061.1 | -
adenylate kinase;AMP kinase | AMP + ATP <-> 2 ADP | system | 2.7.4.3 | WP_005625977.1 | -

Subsystem: adenosine ribonucleotides de novo biosynthesis